Tetrahydrobiopterin in an organism or community that the file does not name
Subsystem of universe_draft (cdanielmachado/carveme), a genome-scale metabolic model of an organism or community that the file does not name. It holds 8 reactions.
The model file names no subsystems; reactions are grouped by the subsystem or pathway that their identifiers have in BiGG, VMH, KEGG or MetaCyc, so a group may be only a fragment of its pathway.

reaction | equation | compartment | EC | gene rule | PMID
GTP cyclohydrolase I, nuclear | H2O + GTP ⇌ H+ + 2-Amino-4-hydroxy-6-(erythro-1,2,3-trihydroxypropyl)dihydropteridine triphosphate + Formate | nucleus | 3.5.4.16 | - | -
6-pyruvoyltetrahydropterin synthase, nuclear | 2-Amino-4-hydroxy-6-(erythro-1,2,3-trihydroxypropyl)dihydropteridine triphosphate ⇌ 6-Pyruvoyl-5,6,7,8-tetrahydropterin + Inorganic triphosphate | nucleus | 4.2.3.12 | - | -
Sepiapterin reductase, nuclear | 2 H+ + 6-Pyruvoyl-5,6,7,8-tetrahydropterin + 2 NADPH ⇌ 2 NADP+ + Tetrahydrobiopterin | nucleus | 1.1.1.153 | - | -
6-pyruvoyltetrahydropterin synthase | 2-Amino-4-hydroxy-6-(erythro-1,2,3-trihydroxypropyl)dihydropteridine triphosphate ⇌ Inorganic triphosphate + 6-Pyruvoyl-5,6,7,8-tetrahydropterin | cytosol | 4.2.3.12 | - | -
Sepiapterin reductase | 2 H+ + 2 NADPH + 6-Pyruvoyl-5,6,7,8-tetrahydropterin ⇌ 2 NADP+ + Tetrahydrobiopterin | cytosol | 1.1.1.153 | - | -
6,7-dihydropteridine reductase | H+ + NADH + 6,7-Dihydrobiopterin ⇌ NAD+ + Tetrahydrobiopterin | cytosol | 1.5.1.34 | - | -
6,7-dihydropteridine reduction | 5-Methyltetrahydrofolate + 6,7-Dihydrobiopterin ⇌ H+ + 5,10-Methylenetetrahydrofolate + Tetrahydrobiopterin | cytosol | - | - | -
Tetrahydrobiopterin-4a-carbinolamine dehydratase | Thbpt4acam c ⇌ H2O + 6,7-Dihydrobiopterin | cytosol | - | - | -